Generated by getModelFromHomology using iTO977 and KEGG (ModelSEED/ModelSEEDDatabase): Exchange and demand reactions
Organism: an organism or community that the file does not name
2 reactions.

Boundary reactions, external, leaves the system: raffinose; cellobiose.